Pathway: Thiamine metabolism - Borreliella garinii NMJW1
KEGG pathway bgn00730
Organism: Borreliella garinii NMJW1 (Prokaryotes > Bacteria > Spirochaetota > Borreliella)
The steps and any description are KEGG's general ones. This genome's genes are matched to them by orthology.
Class: Metabolism > Metabolism of cofactors and vitamins

[Reactions]
* Thiamin monophosphate => Thiamine. Thiamin monophosphate + H2O <=> Thiamine + Orthophosphate (R02135, EC 3.1.3.100). Catalysed by ribosome biogenesis GTPase / thiamine phosphate phosphatase: BgCN_0100.
* Thiamin diphosphate => Thiamin monophosphate. Thiamin diphosphate + H2O <=> Thiamin monophosphate + Orthophosphate (R00615, EC 3.6.1.-). Catalysed by ribosome biogenesis GTPase / thiamine phosphate phosphatase: BgCN_0100.
* Thiamin diphosphate => Thiamin triphosphate. Thiamin diphosphate + ADP <=> Thiamin triphosphate + AMP (R11319, EC 2.7.4.3). Catalysed by adenylate kinase: BgCN_0422.
